Cardiolipin Biosynthesis CL(10:0/i-16:0/18:0/21:0) (SMP0181683, PW183375)

Organism: Homo sapiens
Category: Metabolite Pathway / Metabolic

Summary
Cardiolipin (CL) is an important component of the inner mitochondrial membrane where it constitutes about 20% of the total lipid composition. It is essential for the optimal function of numerous enzymes that are involved in mitochondrial energy metabolism (Wikipedia). Cardiolipin biosynthesis occurs mainly in the mitochondria, but there also exists an alternative synthesis route for CDP-diacylglycerol that takes place in the endoplasmic reticulum. This second route may supplement this pathway. All membrane-localized enzymes are coloured dark green in the image. First, dihydroxyacetone phosphate (or glycerone phosphate) from glycolysis is used by the cytosolic enzyme glycerol-3-phosphate dehydrogenase [NAD(+)] to synthesize sn-glycerol 3-phosphate. Second, the mitochondrial outer membrane enzyme glycerol-3-phosphate acyltransferase esterifies an acyl-group to the sn-1 position of sn-glycerol 3-phosphate to form 1-acyl-sn-glycerol 3-phosphate (lysophosphatidic acid or LPA). Third, the enzyme 1-acyl-sn-glycerol-3-phosphate acyltransferase converts LPA into phosphatidic acid (PA or 1,2-diacyl-sn-glycerol 3-phosphate) by esterifying an acyl-group to the sn-2 position of the glycerol backbone. PA is then transferred to the inner mitochondrial membrane to continue cardiolipin synthesis. Fourth, magnesium-dependent phosphatidate cytidylyltransferase catalyzes the conversion of PA into CDP-diacylglycerol. Fifth, CDP-diacylglycerol--glycerol-3-phosphate 3-phosphatidyltransferase synthesizes phosphatidylglycerophosphate (PGP). Sixth, phosphatidylglycerophosphatase and protein-tyrosine phosphatase dephosphorylates PGP to form phosphatidylglycerol (PG). Last, cardiolipin synthase catalyzes the synthesis of cardiolipin by transferring a phosphatidyl group from a second CDP-diacylglycerol to PG. It requires a divalent metal cation cofactor.

References
PMID 16678169, PMID 21173190, PMID 22409430, PMID 16460752, PMID 24549054, PMID 7772607, PMID 14702039, PMID 17974005